Burkholderia.gladioli_4_model (LanCong07/maize), a genome-scale metabolic model of Burkholderia gladioli: subsystems with one or two reactions
The model file names no subsystems; reactions are grouped by the subsystem or pathway that their identifiers have in BiGG, VMH, KEGG or MetaCyc, so a group may be only a fragment of its pathway.

Glycerophospholipid metabolism
1. 2-acyl-glycerophospho-ethanolamine acyltransferase (n-C14:0)
   2-Acyl-sn-glycero-3-phosphoethanolamine (n-C14:0) + ATP + Tetradecanoate (n-C14:0) → AMP + Phosphatidylethanolamine (ditetradecanoyl, n-C14:0) + Diphosphate  (cytosol)
2. Phospholipase A1 (phosphatidylethanolamine, n-C14:0) (periplasm)
   H2O + Phosphatidylethanolamine (ditetradecanoyl, n-C14:0) → 2-Acyl-sn-glycero-3-phosphoethanolamine (n-C14:0) + H+ + Tetradecanoate (n-C14:0)  (periplasm)

Benzoate degradation
1. 3-oxoadipyl-CoA thiolase, EC 2.3.1.16, 2.3.1.174
   Coenzyme A + 3-Oxoadipyl-CoA → Acetyl-CoA + Succinyl-CoA  (cytosol)
2. 4 carboxymuconolactone decarboxylase, EC 4.1.1.44
   4-Carboxymuconolactone + H+ → 5-Oxo-4,5-dihydrofuran-2-acetate + CO2  (cytosol)

Alternate Carbon, Ascorbate and Aldarate Metabolism
1. 5 dehydro 4 deoxyglucarate dehydratase   decarboxylating
   5-Dehydro-4-deoxy-D-glucarate + H+ → 2 5 Dioxopentanoate + CO2 + H2O  (cytosol)
2. Ketoglutarate semialdehyde dehydrogenase
   2 5 Dioxopentanoate + H2O + Nicotinamide adenine dinucleotide phosphate ⇌ 2-Oxoglutarate + 2 H+ + Nicotinamide adenine dinucleotide phosphate - reduced  (cytosol)

Transport, ABC system
1. L oxoproline transport via ABC system
   5-Oxoproline [periplasm] + ATP [cytosol] + H2O [cytosol] → 5-Oxoproline [cytosol] + ADP [cytosol] + H+ [cytosol] + Phosphate [cytosol]

PHB byosynthesis
1. Acetoacetyl CoA reductase, EC 1.1.1.36
   Acetoacetyl-CoA + H+ + Nicotinamide adenine dinucleotide phosphate - reduced ⇌ (R)-3-Hydroxybutyryl-CoA + Nicotinamide adenine dinucleotide phosphate  (cytosol)

Carbohydrate Metabolism
1. Acetolactate decarboxylase, EC 4.1.1.5
   (S)-2-Acetolactate + H+ → R Acetoin + CO2  (cytosol)

Amino acid metabolism: Valine, Leucine and Isoleucine biosynthesis
1. Acetolactate synthase (step 2)
   2-(alpha-Hydroxyethyl)thiamine diphosphate + Pyruvate → (S)-2-Acetolactate + Thiamine diphosphate  (cytosol)
   Genes: bin2_fa_36

TCA cycle
1. Pyruvate dehydrogenase (dihydrolipoamide dehydrogenase) reversible, EC 1.8.1.4
   Dihydrolipoamide + Nicotinamide adenine dinucleotide → H+ + Lipoamide + Nicotinamide adenine dinucleotide - reduced  (cytosol)
2. Oxoglutarate dehydrogenase (lipoamide), EC 1.2.4.2
   2-Oxoglutarate + H+ + Lipoamide ⇌ CO2 + S Succinyldihydrolipoamide  (cytosol)
   Genes: bin2_fa_54

Methylglyoxal Metabolism
1. Aldose reductase (methylglyoxal), EC 1.1.1.-
   H+ + Methylglyoxal + Nicotinamide adenine dinucleotide phosphate - reduced → Acetol cytosol + Nicotinamide adenine dinucleotide phosphate  (cytosol)
   Genes: bin2_fa_26

Ubiquinone Biosynthesis
1. S-adenosylmethione:2-demthylmenaquinone methyltransferase (menaquinone 8)
   2-Demethylmenaquinone 8 + S-Adenosyl-L-methionine + H+ → S-Adenosyl-L-homocysteine + Menaquinol 8  (cytosol)

Amino acids and related molecules
1. ATPL arginine N phosphotransferase, EC 2.7.3.3
   L-Arginine + ATP ⇌ ADP + L Arginine phosphate + H+  (cytosol)

Purine metabolism
1. ATAH_1
   Allantoate + H2O ⇌ (-)-Ureidoglycolate + Urea  (cytosol)

ROS Detoxification
1. Catalase, EC 1.11.1.21, 1.11.1.6
   2 Hydrogen peroxide → 2 H2O + O2  (cytosol)

Alternate Carbon and Nitrogen source, Amines and Polyamines Metabolism
1. Creatinase
   Creatine cytosol + H2O → Sarcosine + Urea  (cytosol)
2. Sarcosine oxidase  tetrahydrofolate dependent
   O2 + Sarcosine + 5,6,7,8-Tetrahydrofolate → Glycine + Hydrogen peroxide + 5,10-Methylenetetrahydrofolate  (cytosol)
   Genes: bin2_fa_44

Nucleotide Metabolism
1. CTP synthase  NH3, EC 6.3.4.2
   ATP + Ammonium + UTP → ADP + CTP + 2 H+ + Phosphate  (cytosol)

Methane metabolism
1. Formate dehydrogenase, EC 1.2.1.2
   Formate + Nicotinamide adenine dinucleotide → CO2 + Nicotinamide adenine dinucleotide - reduced  (cytosol)
   Genes: bin2_fa_53 or bin2_fa_6

Iron uptake and metabolism
1. Ferripyoverdine complex formation  P putida KT2440 specific
   Iron (Fe3+) + Pyoverdine P putida specific ⇌ Ferrypyoverdine P putida KT2440 specific  (extracellular space)
   Genes: none (spontaneous)

Folate Metabolism
1. Formate-tetrahydrofolate ligase, EC 6.3.4.3
   ATP + Formate + 5,6,7,8-Tetrahydrofolate → 10-Formyltetrahydrofolate + ADP + Phosphate  (cytosol)

Lysine degradation
1. GCDH
   Glutaryl-CoA mitochondria ⇌ Crotonoyl-CoA + CO2 + H+  (cytosol)
2. OGDE1
   2 Oxoadipate + Lipoamide + H+ → S-Glutaryldihydrolipoamide + CO2  (cytosol)
   Genes: bin2_fa_54

Glutamate metabolism
1. Glutamate synthase  NADH2, EC 1.4.1.14
   2-Oxoglutarate + L-Glutamine + H+ + Nicotinamide adenine dinucleotide - reduced → 2 L-Glutamate + Nicotinamide adenine dinucleotide  (cytosol)
   Genes: bin2_fa_42
2. Glutamate synthase (NADPH), EC 1.4.1.13
   2-Oxoglutarate + L-Glutamine + H+ + Nicotinamide adenine dinucleotide phosphate - reduced → 2 L-Glutamate + Nicotinamide adenine dinucleotide phosphate  (cytosol)
   Genes: bin2_fa_42

Cholesterol metabolism
1. Hydroxymethylglutaryl CoA synthase, EC 2.3.3.10
   Acetoacetyl-CoA + Acetyl-CoA + H2O → Coenzyme A + H+ + Hydroxymethylglutaryl CoA  (cytosol)
   Genes: bin2_fa_48

Terpenoid backbone biosynthesis
1. Hydroxymethylglutaryl-CoA lyase, EC 4.1.3.4
   Hydroxymethylglutaryl CoA → Acetoacetate + Acetyl-CoA  (cytosol)

L-alpha-aminoadipic acid (L-AAA) biosynthesis
1. R00457
   2-Oxoglutarate + L-Lysine ⇌ L 2 Aminoadipate 6 semialdehyde + L-Glutamate  (cytosol)

Anaplerotic Reactions
1. Malic enzyme (NAD), EC 1.1.1.38, 1.1.1.39
   L-Malate + Nicotinamide adenine dinucleotide → CO2 + Nicotinamide adenine dinucleotide - reduced + Pyruvate  (cytosol)
   Genes: bin2_fa_10
2. Malic enzyme (NADP), EC 1.1.1.40
   L-Malate + Nicotinamide adenine dinucleotide phosphate → CO2 + Nicotinamide adenine dinucleotide phosphate - reduced + Pyruvate  (cytosol)
   Genes: bin2_fa_10

Amino Acid Metabolism
1. 5-methyltetrahydropteroyltriglutamate methyltransferase
   S-Adenosyl-L-homocysteine + H+ + 5 Methyltetrahydropteroyltri L glutamate C25H36N8O12 ⇌ S-Adenosyl-L-methionine + Tetrahydropteroyltri L glutamate C24H34N8O12  (cytosol)
2. PUTA3, EC 1.2.1.88, 1.5.1.12
   L-Glutamate 5-semialdehyde + H2O + Nicotinamide adenine dinucleotide → L-Glutamate + 2 H+ + Nicotinamide adenine dinucleotide - reduced  (cytosol)
   Genes: bin2_fa_47

Vitamins and Cofactor Biosynthesis
1. 5,10-methylenetetrahydrofolate reductase (FADH2), EC 1.7.99.5
   Flavin adenine dinucleotide reduced + H+ + 5,10-Methylenetetrahydrofolate → 5-Methyltetrahydrofolate + Flavin adenine dinucleotide oxidized  (cytosol)

Nucleotides and nucleic acids
1. NAD kinase  GTP, EC 2.7.1.23
   GTP + Nicotinamide adenine dinucleotide → GDP + H+ + Nicotinamide adenine dinucleotide phosphate  (cytosol)
2. Uricase, EC 1.7.3.3
   2 H2O + O2 + Urate → Allantoin + CO2 + Hydrogen peroxide  (cytosol)

Redox Metabolism
1. Nitronate Monooxygenase
   Ethanolamine + Reduced FMN + O2 → Acetaldehyde + FMN C17H19N4O9P + Nitrite + 6 H+  (cytosol)
   Genes: bin2_fa_16

Tryptophan metabolism
1. ODH2E
   2 Oxoadipate + Coenzyme A + Nicotinamide adenine dinucleotide → CO2 + Glutaryl-CoA mitochondria + Nicotinamide adenine dinucleotide - reduced  (cytosol)
   Genes: bin2_fa_54

Stickland Reaction
1. OIVD2E
   (S)-3-Methyl-2-oxopentanoate + Coenzyme A + 4 H+ + Nicotinamide adenine dinucleotide → CO2 + 2-methylbutanoyl-CoA + Nicotinamide adenine dinucleotide - reduced  (cytosol)

Glutathione metabolism
1. 5-Oxoproline amidohydrolase (ATP-hydrolysing) (ir), EC 3.5.2.9
   5-Oxoproline + ATP + 2 H2O → ADP + L-Glutamate + H+ + Phosphate  (cytosol)
   Genes: bin2_fa_4

Glyoxylate Metabolism
1. OXACOAL, EC 6.2.1.8
   ATP + Coenzyme A + Oxalate ⇌ AMP + Oxalyl-CoA + Diphosphate  (cytosol)

Gluconeogenesis
1. Pyruvate dehydrogenase (lipoamide), EC 1.2.4.1
   H+ + Lipoamide + Pyruvate → S-Acetyldihydrolipoamide + CO2  (cytosol)
   Genes: bin2_fa_36

Energy Production and Conversion
1. Phosphofructokinase (s7p)
   ATP + Sedoheptulose 7-phosphate → ADP + Sedoheptulose 1,7-bisphosphate + H+  (cytosol)

Calvin cycle/Pentose phosphate pathway
1. Phosphoketolase (fructose-6-phosphate utilizing)
   D-Fructose 6-phosphate + Phosphate → Acetyl phosphate + D-Erythrose 4-phosphate + H2O  (cytosol)

Inorganic polyphosphates metabolism
1. Polyphosphate utilization  GDP dependent
   47 GDP + Polyphosphate 50 → 47 GTP + Inorganic triphosphate  (cytosol)
2. Polyphosphate kinase  PolyP synthesis
   47 ATP + Inorganic triphosphate ⇌ 47 ADP + Polyphosphate 50  (cytosol)

Purine metabolism (De novo)
1. Phosphoribosylformylglycinamidine cyclo-ligase, EC 6.3.3.1
   ATP + 2-(Formamido)-N1-(5-phospho-D-ribosyl)acetamidine → ADP + 5-amino-1-(5-phospho-D-ribosyl)imidazole + Phosphate + H+  (cytosol)

Histidine metabolism
1. Phosphoribosylpyrophosphate synthetase, EC 2.7.6.1
   ATP + Alpha-D-Ribose 5-phosphate ⇌ AMP + H+ + 5-Phospho-alpha-D-ribose 1-diphosphate  (cytosol)

Glycine and Serine Metabolism
1. Sarcosine oxidase, EC 1.5.3.1
   H2O + O2 + Sarcosine → Formaldehyde + Glycine + Hydrogen peroxide  (cytosol)
   Genes: bin2_fa_44

Glycine, serine and threonine metabolism
1. L-serine ammonia-lyase, EC 4.3.1.15, 4.3.1.17, 4.3.1.19
   L-Serine → H+ + Ammonia + Pyruvate  (cytosol)
   Genes: bin2_fa_49

Tyrosine, Tryptophan, and Phenylalanine Metabolism
1. Shikimate dehydrogenase, EC 1.1.1.25, 1.1.1.282
   3-Dehydroshikimate + H+ + Nicotinamide adenine dinucleotide phosphate - reduced ⇌ Nicotinamide adenine dinucleotide phosphate + Shikimate  (cytosol)
2. Tryptophanase (L-tryptophan), EC 4.1.99.1
   H2O + L-Tryptophan ⇌ Indole + Ammonium + Pyruvate  (cytosol)

MAL transport
1. SUCMALt
   L-Malate [cytosol] + Succinate [extracellular space] ⇌ L-Malate [extracellular space] + Succinate [cytosol]

Folate biosynthesis
1. 5,6,7,8-Tetrahydrofolate:NAD+ oxidoreductase, EC 1.5.1.3
   Folate + 2 H+ + 2 Nicotinamide adenine dinucleotide - reduced → 2 Nicotinamide adenine dinucleotide + 5,6,7,8-Tetrahydrofolate  (cytosol)

Thiamine metabolism
1. Thiamin phosphatase, EC 3.1.3.2
   H2O + Thiamin monophosphate → Phosphate + Thiamin  (cytosol)

Pyrimidine metabolism
1. Thymidylate synthase (FAD dependent), EC 2.1.1.148
   DUMP + H+ + 5,10-Methylenetetrahydrofolate + Nicotinamide adenine dinucleotide phosphate - reduced → DTMP + Nicotinamide adenine dinucleotide phosphate + 5,6,7,8-Tetrahydrofolate  (cytosol)

PEP-dependent transporter
1. UACCpts
   H2O [cytosol] + Phosphoenolpyruvate [cytosol] + UDP-N-acetyl-3-O-(1-carboxyvinyl)-D-glucosamine [extracellular space] → 3 H+ [cytosol] + Phosphate [cytosol] + Pyruvate [cytosol] + UDP-N-acetyl-3-O-(1-carboxyvinyl)-D-glucosamine [cytosol]

Aminosugar metabolism
1. UDP-N-acetyl-D-glucosamine 2-epimerase (Hydrolysis), EC 3.2.1.183, 5.1.3.14, 5.1.3.7
   H2O + UDP-N-acetyl-D-glucosamine ⇌ N-Acetyl-D-mannosamine + H+ + UDP  (cytosol)

Amino sugar and nucleotide sugar metabolism
1. UAGHD
   H+ + Nicotinamide adenine dinucleotide - reduced + UDP-N-acetyl-3-O-(1-carboxyvinyl)-D-glucosamine → Nicotinamide adenine dinucleotide + UDP-N-acetylmuramate  (cytosol)

UREA CYCLE
1. Urease, EC 3.5.1.5
   H2O + 2 H+ + Urea → CO2 + 2 Ammonium  (cytosol)
   Genes: bin2_fa_8

Biomass and maintenance functions
1. ATP maintenance requirement, EC 3.6.1.15, 3.6.1.3, 3.6.1.5
   ATP + H2O → ADP + H+ + Phosphate  (cytosol)